939_or_mb1_mdr_rdr_dp_mb2_lib_bz_fix (JorgeAEP/JorgeEspejel_MasterThesis): Fatty acid synthesis
Organism: an organism or community that the file does not name
3 reactions and 3 genes.
The model file names no subsystems; reactions are grouped by the subsystem or pathway that their identifiers have in BiGG, VMH, KEGG or MetaCyc, so a group may be only a fragment of its pathway.

1. B-ketoacyl synthetase (octadecanoate), EC 2.3.1.41
   Acetyl-CoA + 23 H+ + 8 Malonyl CoA + 16 NADPH -> 8 CO2 + 9 CoA + 7 H2O + 16 NADP+ + Octadecanoate (n-C18:0)  (cytosol)
   Genes: GFFONJ_04120 and GFFONJ_04122 and GFFONJ_04123

2. B-ketoacyl synthetase (n-C18:1)
   Acetyl-CoA + 22 H+ + 8 Malonyl CoA + 15 NADPH -> 8 CO2 + 9 CoA + 7 H2O + 15 NADP+ + Octadecenoate (n-C18:1)  (cytosol)
   Genes: GFFONJ_04120 and GFFONJ_04122 and GFFONJ_04123

3. B-ketoacyl synthetase (n-C16:1)
   Acetyl-CoA + 19 H+ + 7 Malonyl CoA + 13 NADPH -> 7 CO2 + 8 CoA + 6 H2O + Hexadecenoate (n-C16:1) + 13 NADP+  (cytosol)
   Genes: GFFONJ_04120 and GFFONJ_04122 and GFFONJ_04123

Genes: GFFONJ_04120, GFFONJ_04122, GFFONJ_04123